One subsystem of GCA_003315195.1 (dienerlab/2026_strain_course), a genome-scale metabolic model of an organism or community that the file does not name: 7 reactions and 2 genes.

- Fumarate + Menaquinol 8 → Succinate + Menaquinone 8 in the cytosol. fumarate reductase (EC 1.3.5.1), encoded by QNRV01000004_1_27 or QNRV01000004_1_28.
- Succinate + Ubiquinone-8 → Fumarate + Ubiquinol-8 in the cytosol. fumarate reductase complex (i.e. FRD, involved in anaerobic respiration, repressed in aerobic respiration) (EC 1.3.5.1), encoded by QNRV01000004_1_27 or QNRV01000004_1_28.
- Fumarate + 2-Demethylmenaquinol 8 → Succinate + 2-Demethylmenaquinone 8 in the cytosol. fumarate reductase (EC 1.3.5.1), encoded by QNRV01000004_1_27 or QNRV01000004_1_28.
- Succinate + Ubiquinone-6 → Fumarate + Ubiquinol-6 in the cytosol. Succinic dehydrogenase (EC 1.3.5.1), encoded by QNRV01000004_1_27 or QNRV01000004_1_28.
- Fumarate + Menaquinol6 → Succinate + Menaquinone6 in the cytosol. fumarate reductase (EC 1.3.5.1), encoded by QNRV01000004_1_27 or QNRV01000004_1_28.
- Fumarate [cytosol] + mql7 [extracellular space] ⇌ Succinate [cytosol] + Menaquinone 7 [extracellular space]. succinate dehydrogenase (menaquinol 7:0 proton) (EC 1.3.5.1), encoded by QNRV01000004_1_27 or QNRV01000004_1_28.
- Fumarate [cytosol] + methymenaquinol 7 [extracellular space] → Succinate [cytosol] + methylmenaquinone 7 [extracellular space]. succinate dehydrogenase (methylmenaquinol 7: 0proton) (EC 1.3.5.1), encoded by QNRV01000004_1_27 or QNRV01000004_1_28.

Subsystem: NADH to fumarate electron transfer